Cardiolipin Biosynthesis CL(14:1(11Z)/14:1(9Z)/18:0/18:1(9Z)) (SMP0008768, PW009626)

Organism: Saccharomyces cerevisiae
Category: Metabolic

Summary
The biosynthesis of cardiolipin (CL) begins in the endoplasmic reticulum. Glycerone phosphate interacts with an NADPH resulting in the release of NADP and glycerol 3-phosphate. Glycerol 3-phosphate reacts with glycerol-3-phosphate O-acyltransferase resulting in the release of 1-acyl-sn-glycerol 3-phosphate (lysophosphatidic acid or LysoPA). The resulting compound reacts with an acyl-CoA via lysophosphatidate acyltransferase, resulting in the release of a phosphatidic acid (PA or 1,2-diacyl-sn-glycerol 3-phosphate). Phosphatidic acid is transported to the mitochondrial outer membrane. Once in, it gets transported into the mitochondrial inner membrane. The phosphatidic acid reacts with cytidine triphosphate through a phosphatidate cytidyltransferase resulting in the release of a CDP-diacylglycerol (CDP-DG). The resulting compound reacts with a glycerol 3-phosphate through a CDP-diacylglycerol-glycerol-3-phosphate 3-phosphatidyltransferase resulting in the release of cytidine monophosphate and phosphatidylglycerophosphate (PGP). PGP reacts with phosphatidylglycerophosphatase GEP4 resulting in the release of phosphatidylglycerol (PG). PG reacts with a CDP-DG through a cardiolipin synthase resulting in the release of CL and cytidine monophosphate. Cardiolipin remodelling begins with the removal of an acyl chain to form 1-monolysocardiolipin (1-MLCL) via the lipase Cld1p. This is followed by the enzyme Taz1p transferring an acyl chain from a phospholipid (e.g. phosphatidylcholine) to reform cardiolipin.

Reactions and transport
1. Hydrogen Ion + Glycerone phosphate + NADPH => NADP + Glycerol 3-phosphate
2. (2E)-Hexadecenoyl-CoA + Glycerol 3-phosphate => Coenzyme A + 1-palmitoylglycerol 3-phosphate; enzyme: Glycerol-3-phosphate O-acyltransferase (GPT2, SCT1)
3. Palmityl-CoA + 1-palmitoylglycerol 3-phosphate => Coenzyme A + PA(14:1(11Z)/14:1(9Z)); enzyme: oleoyl-CoA: lysophosphatidate acyltransferase (LOA1, ALE1, TGL4, SLC1, TGL5)
4. Transport: PA(14:1(11Z)/14:1(9Z)) [Mitochondrial Outer Membrane] => PA(14:1(11Z)/14:1(9Z)) [Inner Membrane]; transporter: Ups1/Mdm35p heterodimer (UPS1, MDM35)
5. Transport: PA(14:1(11Z)/14:1(9Z)) [Endoplasmic Reticulum] => PA(14:1(11Z)/14:1(9Z)) [Mitochondrial Outer Membrane]; transporter: ERMES COMPLEX (MMM1, MDM12, MDM10, MDM34)
6. PA(14:1(11Z)/14:1(9Z)) + Cytidine triphosphate + Hydrogen Ion => CDP-DG(14:1(11Z)/14:1(9Z)) + Pyrophosphate; enzyme: Phosphatidate cytidylyltransferase (CDS1, TAM41); EC 2.7.7.41
7. CDP-DG(14:1(11Z)/14:1(9Z)) + Glycerol 3-phosphate => Cytidine monophosphate + PGP(16:0/16:0) + Hydrogen Ion; enzyme: CDP-diacylglycerol--glycerol-3-phosphate 3-phosphatidyltransferase (PGS1); EC 2.7.8.5
8. Water + PGP(16:0/16:0) => PG(16:0/16:0) + Phosphate; enzyme: Phosphatidylglycerophosphatase GEP4, mitochondrial (GEP4); EC 3.1.3.27
9. PG(16:0/16:0) + CDP-DG(18:0/18:1(9Z)) => Cytidine monophosphate + CL(14:1(11Z)/14:1(9Z)/18:0/18:1(9Z)) + Hydrogen Ion; enzyme: Cardiolipin synthase (CMP-forming) (CRD1); EC 2.7.8.41
10. CL(14:1(11Z)/14:1(9Z)/18:0/18:1(9Z)) => CL(14:1(11Z)/14:1(9Z)/18:0/18:1(9Z)) (the change is not specified)
11. CL(14:1(11Z)/14:1(9Z)/18:0/18:1(9Z)) => 1-MLCL(0:0/16:0/16:0/16:0); enzyme: lipase Cldp1 (CENPK1137D_3078)
12. 1-MLCL(0:0/16:0/16:0/16:0) => 2-MLCL(16:0/16:0/16:0/0:0)
13. 2-MLCL(16:0/16:0/16:0/0:0) => 2-MLCL(16:0/16:0/16:0/0:0) (the change is not specified)
14. 2-MLCL(16:0/16:0/16:0/0:0) => CL(14:1(11Z)/14:1(9Z)/18:0/18:1(9Z)); enzyme: transacylase Taz1p (CENPK1137D_1833)

Proteins
Glycerol-3-phosphate O-acyltransferase 2 (GPT2, P36148); Glycerol-3-phosphate O-acyltransferase 1 (SCT1, P32784); acyl-CoA:lyso-phospholipid acyltransferase (ALE1, Q08548); Probable 1-acyl-sn-glycerol-3-phosphate acyltransferase (SLC1, P33333); Lipase 4 (TGL4, P36165); Lysophosphatidic acid:oleoyl-CoA acyltransferase 1 (LOA1, Q06508); Lipase 5 (TGL5, Q12043); CDP-diacylglycerol--glycerol-3-phosphate 3-phosphatidyltransferase (PGS1, P25578); Phosphatidate cytidylyltransferase, mitochondrial (TAM41, P53230); Phosphatidylglycerophosphatase GEP4, mitochondrial (GEP4, P38812); Protein UPS1, mitochondrial (UPS1, Q05776); Mitochondrial distribution and morphology protein 34 (MDM34, P53083); Phosphatidate cytidylyltransferase (CDS1, P38221); Mitochondrial distribution and morphology protein 35 (MDM35, O60200); Maintenance of mitochondrial morphology protein 1 (MMM1, P41800); Mitochondrial distribution and morphology protein 10 (MDM10, P18409); Mitochondrial distribution and morphology protein 12 (MDM12, Q92328); Cardiolipin synthase (CMP-forming) (CRD1, Q07560); lipase Cldp1 (CENPK1137D_3078, N1P9W4); transacylase Taz1p (CENPK1137D_1833, N1NWI7)

Metabolites
(2E)-Hexadecenoyl-CoA; 1-MLCL(0:0/16:0/16:0/16:0); 1-palmitoylglycerol 3-phosphate; 2-MLCL(16:0/16:0/16:0/0:0); CDP-DG(14:1(11Z)/14:1(9Z)); CDP-DG(18:0/18:1(9Z)); CL(14:1(11Z)/14:1(9Z)/18:0/18:1(9Z)); Coenzyme A; Cytidine monophosphate; Cytidine triphosphate; Glycerol 3-phosphate; Glycerone phosphate; Hydrogen Ion; NADP; NADPH; PA(14:1(11Z)/14:1(9Z)); PG(16:0/16:0); PGP(16:0/16:0); Palmityl-CoA; Phosphate; Pyrophosphate; Water